SRR9275248.asm1 (Gibbons-Lab/2021_microbiome_course_data): Glycerophospholipid metabolism
Organism: an organism or community that the file does not name
88 reactions and 9 genes.
The model file names no subsystems; reactions are grouped by the subsystem or pathway that their identifiers have in BiGG, VMH, KEGG or MetaCyc, so a group may be only a fragment of its pathway.

- 2-Acyl-sn-glycero-3-phosphoethanolamine (n-C12:0) + ATP + Dodecanoate (n-C12:0) → AMP + Phosphatidylethanolamine (didodecanoyl, n-C12:0) + Diphosphate in the cytosol. 2-acyl-glycerophospho-ethanolamine acyltransferase (n-C12:0), encoded by k141_29_26.
- 2-Acyl-sn-glycero-3-phosphoethanolamine (n-C14:0) + ATP + Tetradecanoate (n-C14:0) → AMP + Phosphatidylethanolamine (ditetradecanoyl, n-C14:0) + Diphosphate in the cytosol. 2-acyl-glycerophospho-ethanolamine acyltransferase (n-C14:0), encoded by k141_29_26.
- 2-Acyl-sn-glycero-3-phosphoethanolamine (n-C16:0) + ATP + Hexadecanoate (n-C16:0) → AMP + Phosphatidylethanolamine (dihexadecanoyl, n-C16:0) + Diphosphate in the cytosol. 2-acyl-glycerophospho-ethanolamine acyltransferase (n-C16:0) (EC 2.3.1.40), encoded by k141_29_26.
- 2-Acyl-sn-glycero-3-phosphoethanolamine (n-C18:0) + ATP + Octadecanoate (n-C18:0) → AMP + Phosphatidylethanolamine (dioctadecanoyl, n-C18:0) + Diphosphate in the cytosol. 2-acyl-glycerophospho-ethanolamine acyltransferase (n-C18:0) (EC 2.3.1.40), encoded by k141_29_26.
- 2-Acyl-sn-glycero-3-phosphoethanolamine (n-C18:1) + ATP + Octadecenoate (n-C18:1) → AMP + Phosphatidylethanolamine (dioctadec-11-enoyl, n-C18:1) + Diphosphate in the cytosol. 2-acyl-glycerophospho-ethanolamine acyltransferase (n-C18:1), encoded by k141_29_26.
- 2-Acyl-sn-glycero-3-phosphoglycerol (n-C12:0) + ATP + Dodecanoate (n-C12:0) → AMP + Phosphatidylglycerol (didodecanoyl, n-C12:0) + Diphosphate in the cytosol. 2-acyl-glycerophospho-glycerol acyltransferase (n-C12:0), encoded by k141_29_26.
- 2-Acyl-sn-glycero-3-phosphoglycerol (n-C14:0) + ATP + Tetradecanoate (n-C14:0) → AMP + Phosphatidylglycerol (ditetradecanoyl, n-C14:0) + Diphosphate in the cytosol. 2-acyl-glycerophospho-glycerol acyltransferase (n-C14:0), encoded by k141_29_26.
- 2-Acyl-sn-glycero-3-phosphoglycerol (n-C16:0) + ATP + Hexadecanoate (n-C16:0) → AMP + Phosphatidylglycerol (dihexadecanoyl, n-C16:0) + Diphosphate in the cytosol. 2-acyl-glycerophospho-glycerol acyltransferase (n-C16:0), encoded by k141_29_26.
- 2 Phosphatidylglycerol (dihexadecanoyl, n-C16:0) ⇌ Cardiolipin (tetrahexadecanoyl, n-C16:0) + Glycerol in the cytosol. Cardiolipin synthase (n-C16:0), no gene assigned.
- CDP-1,2-dihexadecanoylglycerol + Phosphatidylglycerol (dihexadecanoyl, n-C16:0) ⇌ Cardiolipin (tetrahexadecanoyl, n-C16:0) + CMP + H+ in the cytosol. CLS, no gene assigned.
- 2-Acyl-sn-glycero-3-phosphoglycerol (n-C18:0) + ATP + Octadecanoate (n-C18:0) → AMP + Phosphatidylglycerol (dioctadecanoyl, n-C18:0) + Diphosphate in the cytosol. 2-acyl-glycerophospho-glycerol acyltransferase (n-C18:0), encoded by k141_29_26.
- 2-Acyl-sn-glycero-3-phosphoglycerol (n-C18:1) + ATP + Octadecenoate (n-C18:1) → AMP + Phosphatidylglycerol (dioctadec-11-enoyl, n-C18:1) + Diphosphate in the cytosol. 2-acyl-glycerophospho-glycerol acyltransferase (n-C18:1), encoded by k141_29_26.
- 1,2-Diacyl-sn-glycerol (ditetradecanoyl, n-C14:0) + ATP → ADP + H+ + 1,2-ditetradecanoyl-sn-glycerol 3-phosphate in the cytosol. Diacylglycerol kinase (n-C14:0), no gene assigned.
- CTP + H+ + 1,2-ditetradecanoyl-sn-glycerol 3-phosphate → CDP-1,2-ditetradecanoylglycerol + Diphosphate in the cytosol. CDP-diacylglycerol synthetase (n-C14:0) (EC 2.7.7.41), encoded by k141_34_9.
- CDP-1,2-ditetradecanoylglycerol + Glycerol 3-phosphate → CMP + H+ + Phosphatidylglycerophosphate (ditetradecanoyl, n-C14:0) in the cytosol. Phosphatidylglycerol synthase (n-C14:0), encoded by k141_10_45 or k141_8_19.
- 1,2-Diacyl-sn-glycerol (ditetradec-7-enoyl, n-C14:1) + ATP → ADP + H+ + 1,2-ditetradec-7-enoyl-sn-glycerol 3-phosphate in the cytosol. Diacylglycerol kinase (n-C14:1), no gene assigned.
- CTP + H+ + 1,2-ditetradec-7-enoyl-sn-glycerol 3-phosphate → CDP-1,2-ditetradec-7-enoylglycerol + Diphosphate in the cytosol. CDP-diacylglycerol synthetase (n-C14:1) (EC 2.7.7.41), encoded by k141_34_9.
- CDP-1,2-ditetradec-7-enoylglycerol + Glycerol 3-phosphate → CMP + H+ + Phosphatidylglycerophosphate (ditetradec-7-enoyl, n-C14:1) in the cytosol. Phosphatidylglycerol synthase (n-C14:1), encoded by k141_10_45 or k141_8_19.
- 1,2-Diacyl-sn-glycerol (dihexadecanoyl, n-C16:0) + ATP → ADP + H+ + 1,2-dihexadecanoyl-sn-glycerol 3-phosphate in the cytosol. Diacylglycerol kinase (n-C16:0) (EC 2.7.1.107), no gene assigned.
- CTP + H+ + 1,2-dihexadecanoyl-sn-glycerol 3-phosphate → CDP-1,2-dihexadecanoylglycerol + Diphosphate in the cytosol. CDP-diacylglycerol synthetase (n-C16:0) (EC 2.7.7.41), encoded by k141_34_9.
- CDP-1,2-dihexadecanoylglycerol + H2O → CMP + 2 H+ + 1,2-dihexadecanoyl-sn-glycerol 3-phosphate in the cytosol. CDP-Diacylglycerol pyrophostatase (n-C16:0) (EC 3.6.1.26), no gene assigned.
- CDP-1,2-dihexadecanoylglycerol + Glycerol 3-phosphate → CMP + H+ + Phosphatidylglycerophosphate (dihexadecanoyl, n-C16:0) in the cytosol. Phosphatidylglycerol synthase (n-C16:0) (EC 2.7.8.5), encoded by k141_10_45 or k141_8_19.
- H2O + Phosphatidylglycerophosphate (dihexadecanoyl, n-C16:0) → Phosphatidylglycerol (dihexadecanoyl, n-C16:0) + Phosphate in the cytosol. Phosphatidylglycerol phosphate phosphatase (n-C16:0) (EC 3.1.3.27), encoded by k141_11_15.
- 1,2-Diacyl-sn-glycerol (dihexadec-9-enoyl, n-C16:1) + ATP → ADP + H+ + 1,2-dihexadec-9-enoyl-sn-glycerol 3-phosphate in the cytosol. Diacylglycerol kinase (n-C16:1), no gene assigned.
- CTP + H+ + 1,2-dihexadec-9-enoyl-sn-glycerol 3-phosphate → CDP-1,2-dihexadec-9-enoylglycerol + Diphosphate in the cytosol. CDP-diacylglycerol synthetase (n-C16:1) (EC 2.7.7.41), encoded by k141_34_9.
- CDP-1,2-dihexadec-9-enoylglycerol + Glycerol 3-phosphate → CMP + H+ + Phosphatidylglycerophosphate (dihexadec-9-enoyl, n-C16:1) in the cytosol. Phosphatidylglycerol synthase (n-C16:1) (EC 2.7.8.5), encoded by k141_10_45 or k141_8_19.
- 1,2-Diacyl-sn-glycerol (dioctadecanoyl, n-C18:0) + ATP → ADP + H+ + 1,2-dioctadecanoyl-sn-glycerol 3-phosphate in the cytosol. Diacylglycerol kinase (n-C18:0), no gene assigned.
- CTP + H+ + 1,2-dioctadecanoyl-sn-glycerol 3-phosphate → CDP-1,2-dioctadecanoylglycerol + Diphosphate in the cytosol. CDP-diacylglycerol synthetase (n-C18:0) (EC 2.7.7.41), encoded by k141_34_9.
- CDP-1,2-dioctadecanoylglycerol + Glycerol 3-phosphate → CMP + H+ + Phosphatidylglycerophosphate (dioctadecanoyl, n-C18:0) in the cytosol. Phosphatidylglycerol synthase (n-C18:0) (EC 2.7.8.5), encoded by k141_10_45 or k141_8_19.
- 1,2-Diacyl-sn-glycerol (dioctadec-11-enoyl, n-C18:1) + ATP → ADP + H+ + 1,2-dioctadec-11-enoyl-sn-glycerol 3-phosphate in the cytosol. Diacylglycerol kinase (n-C18:1), no gene assigned.
- CTP + H+ + 1,2-dioctadec-11-enoyl-sn-glycerol 3-phosphate → CDP-1,2-dioctadec-11-enoylglycerol + Diphosphate in the cytosol. CDP-diacylglycerol synthetase (n-C18:1) (EC 2.7.7.41), encoded by k141_34_9.
- CDP-1,2-dioctadec-11-enoylglycerol + Glycerol 3-phosphate → CMP + H+ + Phosphatidylglycerophosphate (dioctadec-11-enoyl, n-C18:1) in the cytosol. Phosphatidylglycerol synthase (n-C18:1) (EC 2.7.8.5), encoded by k141_10_45 or k141_8_19.
- Dihydroxyacetone phosphate + H+ + NADH ⇌ Glycerol 3-phosphate + NAD+ in the cytosol. Glycerol 3 phosphate dehydrogenase  NAD (EC 1.1.1.8, 1.1.1.94), encoded by k141_17_27.
- Dodecanoyl-ACP (n-C12:0ACP) + Glycerol 3-phosphate → 1-dodecanoyl-sn-glycerol 3-phosphate + Acyl carrier protein in the cytosol. Glycerol-3-phosphate acyltransferase (C12:0) (EC 2.3.1.15), no gene assigned.
- 1-dodecanoyl-sn-glycerol 3-phosphate + Dodecanoyl-ACP (n-C12:0ACP) → Acyl carrier protein + 1,2-didodecanoyl-sn-glycerol 3-phosphate in the cytosol. 1-tetradecanoyl-sn-glycerol 3-phosphate O-acyltransferase (n-C12:0) (EC 2.3.1.51), encoded by k141_10_34.
- CTP + H+ + 1,2-didodecanoyl-sn-glycerol 3-phosphate → CDP-1,2-didodecanoylglycerol + Diphosphate in the cytosol. CDP-diacylglycerol synthetase (n-C12:0) (EC 2.7.7.41), encoded by k141_34_9.
- CDP-1,2-didodecanoylglycerol + Glycerol 3-phosphate → CMP + H+ + Phosphatidylglycerophosphate (didodecanoyl, n-C12:0) in the cytosol. Phosphatidylglycerol synthase (n-C12:0) (EC 2.7.8.5), encoded by k141_10_45 or k141_8_19.
- Glycerol 3-phosphate + Cis-tetradec-7-enoyl-[acyl-carrier protein] (n-C14:1) → 1-tetradec-7-enoyl-sn-glycerol 3-phosphate + Acyl carrier protein in the cytosol. Glycerol-3-phosphate acyltransferase (C14:1) (EC 2.3.1.15), no gene assigned.
- 1-tetradec-7-enoyl-sn-glycerol 3-phosphate + Cis-tetradec-7-enoyl-[acyl-carrier protein] (n-C14:1) → Acyl carrier protein + 1,2-ditetradec-7-enoyl-sn-glycerol 3-phosphate in the cytosol. 1-tetradec-7-enoyl-sn-glycerol 3-phosphate O-acyltransferase (n-C14:1) (EC 2.3.1.51), encoded by k141_10_34.
- Glycerol 3-phosphate + Cis-hexadec-9-enoyl-[acyl-carrier protein] (n-C16:1) → 1-hexadec-9-enoyl-sn-glycerol 3-phosphate + Acyl carrier protein in the cytosol. Glycerol-3-phosphate acyltransferase (C16:1) (EC 2.3.1.15), no gene assigned.
- 1-hexadec-9-enoyl-sn-glycerol 3-phosphate + Cis-hexadec-9-enoyl-[acyl-carrier protein] (n-C16:1) → Acyl carrier protein + 1,2-dihexadec-9-enoyl-sn-glycerol 3-phosphate in the cytosol. 1-hexadec-7-enoyl-sn-glycerol 3-phosphate O-acyltransferase (n-C16:1) (EC 2.3.1.51), encoded by k141_10_34.
- Sn-Glycero-3-phosphocholine + H2O → Choline + Glycerol 3-phosphate + H+ in the cytosol. Glycerophosphodiester phosphodiesterase (Glycerophosphocholine) (EC 3.1.4.2, 3.1.4.46), encoded by k141_17_29 or k141_17_3.
- Sn-Glycero-3-phosphoethanolamine + H2O → Ethanolamine + Glycerol 3-phosphate + H+ in the cytosol. Glycerophosphodiester phosphodiesterase (Glycerophosphoethanolamine) (EC 3.1.4.2, 3.1.4.46), encoded by k141_17_29.
- Sn-Glycero-3-phospho-1-inositol + H2O → Glycerol 3-phosphate + H+ + Myo-Inositol in the cytosol. Glycerophosphodiester phosphodiesterase (Glycerophosphoinositol) (EC 3.1.4.44), encoded by k141_17_29.
- 2-Acyl-sn-glycero-3-phosphoglycerol (n-C14:1) + H2O → Glycerophosphoglycerol + H+ + Tetradecenoate (n-C14:1) in the cytosol. Lysophospholipase L2 (2-acylglycerophosphoglycerol, n-C14:1), no gene assigned.
- Glycerophosphoglycerol + H2O → Glycerol 3-phosphate + Glycerol + H+ in the cytosol. Glycerophosphodiester phosphodiesterase (Glycerophosphoglycerol) (EC 3.1.4.46), encoded by k141_17_29.
- 2-Acyl-sn-glycero-3-phosphoethanolamine (n-C14:1) + ATP + Tetradecenoate (n-C14:1) → AMP + Phosphatidylethanolamine (ditetradec-7-enoyl, n-C14:1) + Diphosphate in the cytosol. 2-acyl-glycerophospho-ethanolamine acyltransferase (n-C14:1), encoded by k141_29_26.
- 2-Acyl-sn-glycero-3-phosphoglycerol (n-C14:1) + ATP + Tetradecenoate (n-C14:1) → AMP + Phosphatidylglycerol (ditetradec-7-enoyl, n-C14:1) + Diphosphate in the cytosol. 2-acyl-glycerophospho-glycerol acyltransferase (n-C14:1), encoded by k141_29_26.
- 2-Acyl-sn-glycero-3-phosphoglycerol (n-C16:1) + H2O → Glycerophosphoglycerol + H+ + Hexadecenoate (n-C16:1) in the cytosol. Lysophospholipase L2 (2-acylglycerophosphoglycerol, n-C16:1), no gene assigned.
- 2-Acyl-sn-glycero-3-phosphoethanolamine (n-C16:1) + ATP + Hexadecenoate (n-C16:1) → AMP + Phosphatidylethanolamine (dihexadec-9enoyl, n-C16:1) + Diphosphate in the cytosol. 2-acyl-glycerophospho-ethanolamine acyltransferase (n-C16:1), encoded by k141_29_26.
- 2-Acyl-sn-glycero-3-phosphoglycerol (n-C16:1) + ATP + Hexadecenoate (n-C16:1) → AMP + Phosphatidylglycerol (dihexadec-9-enoyl, n-C16:1) + Diphosphate in the cytosol. 2-acyl-glycerophospho-glycerol acyltransferase (n-C16:1), encoded by k141_29_26.
- H2O + 1,2-ditetradec-7-enoyl-sn-glycerol 3-phosphate → 1,2-Diacyl-sn-glycerol (ditetradec-7-enoyl, n-C14:1) + Phosphate in the periplasm. Phosphatidate phosphatase (periplasmic, n-C14:1), no gene assigned.
- H2O + 1,2-dihexadecanoyl-sn-glycerol 3-phosphate → 1,2-Diacyl-sn-glycerol (dihexadecanoyl, n-C16:0) + Phosphate in the periplasm. Phosphatidate phosphatase (periplasmic, n-C16:0) (EC 3.1.3.4), no gene assigned.
- H2O + 1,2-dihexadec-9-enoyl-sn-glycerol 3-phosphate → 1,2-Diacyl-sn-glycerol (dihexadec-9-enoyl, n-C16:1) + Phosphate in the periplasm. Phosphatidate phosphatase (periplasmic, n-C16:1), no gene assigned.
- H2O + Phosphatidylglycerophosphate (didodecanoyl, n-C12:0) → Phosphatidylglycerol (didodecanoyl, n-C12:0) + Phosphate in the periplasm. Phosphatidylglycerol phosphate phosphatase (periplasm, n-C14:0) (EC 3.1.3.27), no gene assigned.
- H2O + Phosphatidylglycerol (didodecanoyl, n-C12:0) → 2-Acyl-sn-glycero-3-phosphoglycerol (n-C12:0) + Dodecanoate (n-C12:0) + H+ in the periplasm. Phospholipase A1 (phosphatidylglycerol, n-C12:0) (periplasm), no gene assigned.
- H2O + Phosphatidylglycerol (didodecanoyl, n-C12:0) → 1-Acyl-sn-glycero-3-phosphoglycerol (n-C12:0) + Dodecanoate (n-C12:0) + H+ in the periplasm. Phospholipase A2 (phosphatidylglycerol, n-C12:0) (periplasm), no gene assigned.
- 1-Acyl-sn-glycero-3-phosphoglycerol (n-C12:0) + H2O → Dodecanoate (n-C12:0) + Glycerophosphoglycerol + H+ in the periplasm. Lysophospholipase L1 (2-acylglycerophosphoglycerol, n-C12:0) (periplasm), no gene assigned.
- H2O + Phosphatidylglycerophosphate (ditetradecanoyl, n-C14:0) → Phosphatidylglycerol (ditetradecanoyl, n-C14:0) + Phosphate in the periplasm. Phosphatidylglycerol phosphate phosphatase (periplasm, n-C14:0), no gene assigned.
- 2 Phosphatidylglycerol (ditetradecanoyl, n-C14:0) ⇌ Cardiolipin (tetratetradecanoyl, n-C14:0) + Glycerol in the periplasm. Cardiolipin synthase (periplasmic, n-C14:0), no gene assigned.
- Cardiolipin (tetratetradecanoyl, n-C14:0) + H2O → H+ + 1,2-ditetradecanoyl-sn-glycerol 3-phosphate + Phosphatidylglycerol (ditetradecanoyl, n-C14:0) in the periplasm. Cardiolipin hydrolase (periplasm, n-C14:0), no gene assigned.
- H2O + 1,2-ditetradecanoyl-sn-glycerol 3-phosphate → 1,2-Diacyl-sn-glycerol (ditetradecanoyl, n-C14:0) + Phosphate in the periplasm. Phosphatidate phosphatase (periplasmic, n-C14:0), no gene assigned.
- H2O + Phosphatidylglycerol (ditetradecanoyl, n-C14:0) → 2-Acyl-sn-glycero-3-phosphoglycerol (n-C14:0) + H+ + Tetradecanoate (n-C14:0) in the periplasm. Phospholipase A1 (phosphatidylglycerol, n-C14:0) (periplasm), no gene assigned.
- 2 Phosphatidylglycerol (dioctadecanoyl, n-C18:0) ⇌ Cardiolipin (tetraoctadecanoyl, n-C18:0) + Glycerol in the periplasm. Cardiolipin synthase (periplasmic, n-C18:0), no gene assigned.
- Cardiolipin (tetraoctadecanoyl, n-C18:0) + H2O → H+ + 1,2-dioctadecanoyl-sn-glycerol 3-phosphate + Phosphatidylglycerol (dioctadecanoyl, n-C18:0) in the periplasm. Cardiolipin hydrolase (periplasm, n-C18:0), no gene assigned.
- H2O + 1,2-dioctadecanoyl-sn-glycerol 3-phosphate → 1,2-Diacyl-sn-glycerol (dioctadecanoyl, n-C18:0) + Phosphate in the periplasm. Phosphatidate phosphatase (periplasmic, n-C18:0), no gene assigned.
- H2O + Phosphatidylglycerol (dioctadecanoyl, n-C18:0) → 2-Acyl-sn-glycero-3-phosphoglycerol (n-C18:0) + H+ + Octadecanoate (n-C18:0) in the periplasm. Phospholipase A1 (phosphatidylglycerol, n-C18:0) (periplasm), no gene assigned.
- 2 Phosphatidylglycerol (dioctadec-11-enoyl, n-C18:1) ⇌ Cardiolipin (tetraoctadec-11-enoyl, n-C18:1) + Glycerol in the periplasm. Cardiolipin synthase (periplasmic, n-C18:1), no gene assigned.
- Cardiolipin (tetraoctadec-11-enoyl, n-C18:1) + H2O → H+ + 1,2-dioctadec-11-enoyl-sn-glycerol 3-phosphate + Phosphatidylglycerol (dioctadec-11-enoyl, n-C18:1) in the periplasm. Cardiolipin hydrolase (periplasm, n-C18:1), no gene assigned.
- H2O + 1,2-dioctadec-11-enoyl-sn-glycerol 3-phosphate → 1,2-Diacyl-sn-glycerol (dioctadec-11-enoyl, n-C18:1) + Phosphate in the periplasm. Phosphatidate phosphatase (periplasmic, n-C18:1), no gene assigned.
- H2O + Phosphatidylglycerol (dioctadec-11-enoyl, n-C18:1) → 2-Acyl-sn-glycero-3-phosphoglycerol (n-C18:1) + H+ + Octadecenoate (n-C18:1) in the periplasm. Phospholipase A1 (phosphatidylglycerol, n-C18:1) (periplasm), no gene assigned.
- H2O + Phosphatidylglycerophosphate (ditetradec-7-enoyl, n-C14:1) → Phosphatidylglycerol (ditetradec-7-enoyl, n-C14:1) + Phosphate in the periplasm. Phosphatidylglycerol phosphate phosphatase (periplasm, n-C14:1), no gene assigned.
- H2O + Phosphatidylglycerol (ditetradec-7-enoyl, n-C14:1) → 2-Acyl-sn-glycero-3-phosphoglycerol (n-C14:1) + H+ + Tetradecenoate (n-C14:1) in the periplasm. Phospholipase A1 (phosphatidylglycerol, n-C14:1) (periplasm), no gene assigned.
- H2O + Phosphatidylglycerophosphate (dihexadecanoyl, n-C16:0) → Phosphatidylglycerol (dihexadecanoyl, n-C16:0) + Phosphate in the periplasm. Phosphatidylglycerol phosphate phosphatase (periplasm, n-C16:0) (EC 3.1.3.27), no gene assigned.
- H2O + Phosphatidylglycerol (dihexadecanoyl, n-C16:0) → 2-Acyl-sn-glycero-3-phosphoglycerol (n-C16:0) + H+ + Hexadecanoate (n-C16:0) in the periplasm. Phospholipase A1 (phosphatidylglycerol, n-C16:0) (periplasm), no gene assigned.
- H2O + Phosphatidylglycerophosphate (dihexadec-9-enoyl, n-C16:1) → Phosphatidylglycerol (dihexadec-9-enoyl, n-C16:1) + Phosphate in the periplasm. Phosphatidylglycerol phosphate phosphatase (periplasm, n-C16:1) (EC 3.1.3.27), no gene assigned.
- H2O + Phosphatidylglycerol (dihexadec-9-enoyl, n-C16:1) → 2-Acyl-sn-glycero-3-phosphoglycerol (n-C16:1) + H+ + Hexadecenoate (n-C16:1) in the periplasm. Phospholipase A1 (phosphatidylglycerol, n-C16:1) (periplasm), no gene assigned.
- H2O + Phosphatidylglycerophosphate (dioctadecanoyl, n-C18:0) → Phosphatidylglycerol (dioctadecanoyl, n-C18:0) + Phosphate in the periplasm. Phosphatidylglycerol phosphate phosphatase (periplasm, n-C18:0) (EC 3.1.3.27), no gene assigned.
- H2O + Phosphatidylglycerophosphate (dioctadec-11-enoyl, n-C18:1) → Phosphatidylglycerol (dioctadec-11-enoyl, n-C18:1) + Phosphate in the periplasm. Phosphatidylglycerol phosphate phosphatase (periplasm, n-C18:1) (EC 3.1.3.27), no gene assigned.
- H2O + Phosphatidylethanolamine (didodecanoyl, n-C12:0) → 2-Acyl-sn-glycero-3-phosphoethanolamine (n-C12:0) + Dodecanoate (n-C12:0) + H+ in the periplasm. Phospholipase A1 (phosphatidylethanolamine, n-C12:0) (periplasm), no gene assigned.
- H2O + Phosphatidylethanolamine (ditetradecanoyl, n-C14:0) → 2-Acyl-sn-glycero-3-phosphoethanolamine (n-C14:0) + H+ + Tetradecanoate (n-C14:0) in the periplasm. Phospholipase A1 (phosphatidylethanolamine, n-C14:0) (periplasm), no gene assigned.
- H2O + Phosphatidylethanolamine (ditetradec-7-enoyl, n-C14:1) → 2-Acyl-sn-glycero-3-phosphoethanolamine (n-C14:1) + H+ + Tetradecenoate (n-C14:1) in the periplasm. Phospholipase A1 (phosphatidylethanolamine, n-C14:1) (periplasm), no gene assigned.
- H2O + Phosphatidylethanolamine (dihexadecanoyl, n-C16:0) → 2-Acyl-sn-glycero-3-phosphoethanolamine (n-C16:0) + H+ + Hexadecanoate (n-C16:0) in the periplasm. Phospholipase A1 (phosphatidylethanolamine, n-C16:0) (periplasm) (EC 3.1.1.32), no gene assigned.
- H2O + Phosphatidylethanolamine (dihexadec-9enoyl, n-C16:1) → 2-Acyl-sn-glycero-3-phosphoethanolamine (n-C16:1) + H+ + Hexadecenoate (n-C16:1) in the periplasm. Phospholipase A1 (phosphatidylethanolamine, n-C16:1) (periplasm), no gene assigned.
- H2O + Phosphatidylethanolamine (dioctadecanoyl, n-C18:0) → 2-Acyl-sn-glycero-3-phosphoethanolamine (n-C18:0) + H+ + Octadecanoate (n-C18:0) in the periplasm. Phospholipase A1 (phosphatidylethanolamine, n-C18:0) (periplasm) (EC 3.1.1.32), no gene assigned.
- H2O + Phosphatidylethanolamine (dioctadec-11-enoyl, n-C18:1) → 2-Acyl-sn-glycero-3-phosphoethanolamine (n-C18:1) + H+ + Octadecenoate (n-C18:1) in the periplasm. Phospholipase A1 (phosphatidylethanolamine, n-C18:1) (periplasm), no gene assigned.
- H2O + 1,2-didodecanoyl-sn-glycerol 3-phosphate → 1-dodecanoyl-sn-glycerol 3-phosphate + Dodecanoate (n-C12:0) + H+ in the periplasm. Phospholipase A2 (phosphatidate, n-C12:0) (periplasm) (EC 3.1.1.4), no gene assigned.
- 1-dodecanoyl-sn-glycerol 3-phosphate + H2O → Dodecanoate (n-C12:0) + Glycerol 3-phosphate + H+ in the periplasm. Lysophospholipase L1 (2-acylglycerophosphotidate, n-C12:0) (periplasm) (EC 3.1.1.5), no gene assigned.